2702.335 (emmamglass/bacterialvaginosis_interactions): D-Glutamine and D-glutamate metabolism
Organism: Gardnerella vaginalis
3 reactions and 3 genes.
The model file names no subsystems; reactions are grouped by the subsystem or pathway that their identifiers have in BiGG, VMH, KEGG or MetaCyc, so a group may be only a fragment of its pathway.
The model names genes by KEGG entries, such as gva:HMPREF0424_0440. These are probably homologs, not this organism's own genes.

1. Glutamate Racemase (rxn00193_c), EC 5.1.1.3
   L-Glutamate <=> D-Glutamate  (cytosol)
   Genes: gva:HMPREF0424_0440

2. UDP-N-acetylmuramoyl-L-alanine:D-glutamate ligase(ADP-forming) (rxn02008_c), EC 6.3.2.9
   UDP-N-acetylmuramoyl-L-alanine + D-Glutamate + ATP => UDP-N-acetylmuramoyl-L-alanyl-D-glutamate + ADP + Phosphate + H+  (cytosol)
   Genes: gva:HMPREF0424_1103

3. UDP-N-acetylmuramate:L-alanine ligase (ADP-forming) (rxn02286_c), EC 6.3.2.8
   UDP-MurNAc + ATP + L-Alanine => ADP + Phosphate + H+ + UDP-N-acetylmuramoyl-L-alanine  (cytosol)
   Genes: gva:HMPREF0424_1100

Genes: gva:HMPREF0424_1103, gva:HMPREF0424_0440, gva:HMPREF0424_1100